A KEGG organism pathway
Organism: Klebsiella michiganensis RC10 (Prokaryotes > Bacteria > Enterobacteria > Klebsiella)
Derived from the reference map by orthology, which does not show that the pathway is active here.

## Reactions
* Succinate + Quinone => Fumarate + Hydroquinone. Quinone + Succinate <=> Hydroquinone + Fumarate (R02164, EC 1.3.5.1). Catalysed by succinate dehydrogenase flavoprotein subunit: sdhA (VW41_05985); succinate dehydrogenase iron-sulfur subunit: sdhB (VW41_05990); succinate dehydrogenase cytochrome b subunit: sdhC (VW41_05975); succinate dehydrogenase membrane anchor subunit: sdhD (VW41_05980); succinate dehydrogenase flavoprotein subunit: VW41_01370; succinate dehydrogenase iron-sulfur subunit: VW41_01365; succinate dehydrogenase subunit C: VW41_01360; succinate dehydrogenase subunit D: VW41_01355.
* Ubiquinone + NADH + H+ => Ubiquinol + NAD+. Ubiquinone + NADH + H+ + 4 H+ <=> Ubiquinol + NAD+ + 4 H+ (R11945, EC 7.1.1.2). Catalysed by NADH-quinone oxidoreductase subunit A: VW41_15625; NADH-quinone oxidoreductase subunit B: VW41_15620; NADH-quinone oxidoreductase subunit E: VW41_15610; NADH-quinone oxidoreductase subunit F: VW41_15605; NADH-quinone oxidoreductase subunit G: VW41_15600; NADH-quinone oxidoreductase subunit H: VW41_15595; NADH-quinone oxidoreductase subunit I: VW41_15590; NADH-quinone oxidoreductase subunit J: VW41_15585; NADH-quinone oxidoreductase subunit K: VW41_15580; NADH-quinone oxidoreductase subunit L: VW41_15575; NADH-quinone oxidoreductase subunit M: VW41_15570; NADH-quinone oxidoreductase subunit N: VW41_15565; NADH-quinone oxidoreductase subunit C/D: VW41_15615.

## Other genes on the map
* VW41_08240: NADH dehydrogenase [K03885; EC 1.6.5.9]
* VW41_01730: NADH dehydrogenase [K03885; EC 1.6.5.9]
* VW41_11515: pyridine nucleotide-disulfide oxidoreductase [K03885; EC 1.6.5.9]
* VW41_04820: protoheme IX farnesyltransferase [K02257; EC 2.5.1.141]
* VW41_04825: cytochrome o ubiquinol oxidase subunit IV [K02300]
* VW41_04830: cytochrome o ubiquinol oxidase subunit III [K02299]
* VW41_04835: cytochrome o ubiquinol oxidase subunit I [K02298; EC 7.1.1.3]
* VW41_04840: cytochrome o ubiquinol oxidase subunit II [K02297; EC 7.1.1.3]
* VW41_06015: cytochrome d terminal oxidase subunit 1 [K00425; EC 7.1.1.7]
* VW41_11700: cytochrome D ubiquinol oxidase subunit I [K00425; EC 7.1.1.7]
* VW41_06020: cytochrome d ubiquinol oxidase subunit 2 [K00426; EC 7.1.1.7]
* VW41_11705: ubiquinol oxidase subunit II [K00426; EC 7.1.1.7]
* VW41_23545: ATP F0F1 synthase subunit alpha [K02111; EC 7.1.2.2, 7.2.2.1]
* VW41_23535: ATP synthase F0F1 subunit beta [K02112; EC 7.1.2.2, 7.2.2.1]
* VW41_23540: ATP F0F1 synthase subunit gamma [K02115]
* VW41_23550: ATP F0F1 synthase subunit delta [K02113]
* atpC (VW41_23530): ATP synthase F0F1 subunit epsilon [K02114]
* VW41_23565: ATP synthase F0F1 subunit A [K02108]
* VW41_23555: ATP F0F1 synthase subunit B [K02109]
* VW41_23560: ATP F0F1 synthase subunit C [K02110]
* VW41_02280: inorganic pyrophosphatase [K01507; EC 3.6.1.1]
* VW41_12550: inorganic pyrophosphatase [K15986; EC 3.6.1.1]
* VW41_16965: polyphosphate kinase [K00937; EC 2.7.4.1]

This pathway is Oxidative phosphorylation - Klebsiella michiganensis RC10.
KEGG pathway kmi00190
Class: Metabolism > Energy metabolism

## Modules complete in this genome
* Fumarate reductase, prokaryotes (M00150)
* NADH:quinone oxidoreductase, prokaryotes (M00144)
* Succinate dehydrogenase, prokaryotes (M00149)
* Cytochrome o ubiquinol oxidase (M00417)
* F-type ATPase, prokaryotes and chloroplasts (M00157)
